Cysteine and methionine metabolism in Gemelliphila asaccharolytica
Subsystem of 502393.12 (emmamglass/ProbioticsAndWomensHealth), a genome-scale metabolic model of Gemelliphila asaccharolytica. It holds 20 reactions and 21 genes.
The model file names no subsystems; reactions are grouped by the subsystem or pathway that their identifiers have in BiGG, VMH, KEGG or MetaCyc, so a group may be only a fragment of its pathway.
Gene identifiers with a prefix, such as got:AXE85_00720, appear to be sequence matches in KEGG and can belong to other species.

reaction | equation | compartment | EC | gene rule | PMID
3-Mercaptolactate:NAD+ oxidoreductase | 3-Mercaptolactate + NAD <=> NADH + H+ + Mercaptopyruvate | cytosol | 1.1.1.27 | got:AXE85_00720 | -
CGT | Mercaptopyruvate + L-Glutamate <=> 2-Oxoglutarate + L-Cysteine | cytosol | 2.6.1.1, 2.6.1.3 | gmo:NCTC11323_00845 | -
L-Cysteate:2-oxoglutarate aminotransferase | L-Cysteate + 2-Oxoglutarate <=> 3-Sulfopyruvate + L-Glutamate | cytosol | 2.6.1.1 | gmo:NCTC11323_00845 | -
3-Sulfino-L-Alanine:2-Oxoglutarate Aminotransferase | 3-Sulfinoalanine + 2-Oxoglutarate <=> 3-Sulfinopyruvate + L-Glutamate | cytosol | 2.6.1.1 | gmo:NCTC11323_00845 | -
2-keto-4-methylthiobutyrate transamination | 4-methylthio 2-oxobutyrate + L-Glutamate <=> 2-Oxoglutarate + L-Methionine | cytosol | 2.6.1.5, 2.6.1.57 | mdv:C5Q96_00430 | -
Methionine Adenosyltransferase | L-Methionine + H2O + ATP => Phosphate + PPi + S-Adenosyl-L-methionine + H+ | cytosol | 2.5.1.6 | gsa:FOC50_02355 or absi:A9CBEGH2_04770 | -
DNA (cytosine-5-)-methyltransferase | DNA cytosine + S-Adenosyl-L-methionine <=> DNA 5-methylcytosine + S-Adenosyl-homocysteine + H+ | cytosol | 2.1.1.37 | ank:AnaeK_3948 or mani:DP067_03585 or rto:RTO_14860 | -
S-Adenosyl-L-homocysteine homocysteinylribohydrolase | H2O + S-Adenosyl-homocysteine <=> S-Ribosylhomocysteine + Adenine | cytosol | 3.2.2.9 | got:AXE85_07940 | -
5'-methylthioadenosine nucleosidase | 5-Methylthioadenosine + H2O <=> 5-Methylthio-D-ribose + Adenine | cytosol | 3.2.2.16, 3.2.2.9 | got:AXE85_07940 | -
S-(5-deoxy-D-ribos-5-yl)-L-homocysteine homocysteine-lyase[(4S)-4,5-dihydroxypentan-2,3-dione-forming] | S-Ribosylhomocysteine => N-(3-Oxododecanoyl)homoserine lactone + Homocysteine | cytosol | 4.4.1.21 | mps:MPTP_1192 | -
5-Methyltetrahydropteroyltriglutamate---Homocysteine S-Methyltransferase | Homocysteine + 5-Methyltetrahydropteroyltri-L-glutamate => Tetrahydropteroyltri-L-glutamate + L-Methionine | cytosol | 2.1.1.14 | hhz:NCTC10839_00993 or leo:AMK43_09260 | -
L-methionine:oxidized-thioredoxin S-oxidoreductase | H2O + L-Methionine + trdox <=> L-Methionine S-oxide + trdrd | cytosol | 1.8.4.13, 1.8.4.14 | got:AXE85_05270 | -
5-Methyltetrahydrofolate:L-homocysteine S-methyltransferase | 5-Methyltetrahydrofolate + Homocysteine <=> L-Methionine + Tetrahydrofolate | cytosol | 2.1.1.13 | - | -
L-Cysteine Hydrogen-Sulfide-Lyase (Deaminating; Pyruvate-Forming) | H2O + L-Cysteine => NH3 + Pyruvate + H+ + H2S | cytosol | 4.1.99.1, 4.4.1.1, 4.4.1.28 | got:AXE85_06740 | -
3-Mercaptopyruvate:cyanide sulfurtransferase | Sulfite + Mercaptopyruvate <=> Pyruvate + H2S2O3 | cytosol | 2.8.1.2 | ipo:Ilyop_2771 or dfl:DFE_0037 or gmo:NCTC11323_01216 | -
L-Cystine L-Cysteine-Lyase (Deaminating) | L-Cystine + H2O <=> Thiocysteine + NH3 + Pyruvate | cytosol | 4.4.1.1, 4.4.1.8 | got:AXE85_06740 | -
Cysteine Synthase | H2S + O-Acetyl-L-serine => Acetate + L-Cysteine | cytosol | 2.5.1.47, 2.5.1.65 | apr:Apre_0955 | -
Beta-cystathionase | (2R)-2-azaniumyl-4-{[(2R)-2-azaniumyl-2-carboxylatoethyl]sulfanyl}butanoate + H2O => NH3 + Pyruvate + Homocysteine | cytosol | 4.4.1.8 | got:AXE85_06740 | -
L-Serine hydro-lyase (deaminating) | L-Serine <=> Dehydroalanine + H2O | cytosol | 4.3.1.17 | gsa:FOC50_00985 or gha:NCTC10459_01127 | -
Serine Acetyltransferase | Acetyl-CoA + L-Serine <=> CoA + O-Acetyl-L-serine | cytosol | 2.3.1.30 | apr:Apre_0954 | -

Genes: gsa:FOC50_02355, absi:A9CBEGH2_04770, hhz:NCTC10839_00993, leo:AMK43_09260, gmo:NCTC11323_00845, ipo:Ilyop_2771, dfl:DFE_0037, gmo:NCTC11323_01216, apr:Apre_0955, mps:MPTP_1192, got:AXE85_05270, ank:AnaeK_3948, mani:DP067_03585, rto:RTO_14860, got:AXE85_00720, got:AXE85_06740, gsa:FOC50_00985, gha:NCTC10459_01127, got:AXE85_07940, apr:Apre_0954, mdv:C5Q96_00430